Metabolic pathways - Pseudomonas protegens Cab57 (part 1 of 10)
KEGG pathway ppro01100
Organism: Pseudomonas protegens Cab57 (Prokaryotes > Bacteria > other Gammaproteobacteria > Pseudomonas)
Projected from a reference pathway through KEGG orthologs, so not all of it need apply to this organism.
Class: Pathway map

[Fatty acid biosynthesis, elongation (module M00083, complete in this genome)]
(1) Acetyl-[acyl-carrier protein] + Malonyl-[acyl-carrier protein] <=> Acetoacetyl-[acp]. Acetyl-[acyl-carrier protein] + Malonyl-[acyl-carrier protein] <=> Acetoacetyl-[acp] + CO2 + Acyl-carrier protein (R04355, EC 2.3.1.179, 2.3.1.41). Catalysed by 3-oxoacyl-[acyl-carrier-protein] synthase I: PPC_0478, PPC_1790, PPC_3028; 3-oxoacyl-[acyl-carrier-protein] synthase II: PPC_0475, fabF_1 (PPC_1846), fabF2 (PPC_3534).
(2) Acetoacetyl-[acp] <=> (3R)-3-Hydroxybutanoyl-[acyl-carrier protein]. (3R)-3-Hydroxybutanoyl-[acyl-carrier protein] + NADP+ <=> Acetoacetyl-[acp] + NADPH + H+ (R04533, EC 1.1.1.100). Catalysed by 3-oxoacyl-[acyl-carrier protein] reductase: PPC_0263, fabG (PPC_0476), fabG (PPC_0720), PPC_1418, PPC_1419, fabG (PPC_1844), fabG (PPC_1894), PPC_2971, PPC_3248, fabG (PPC_3787), fabG (PPC_4851).
(3) (3R)-3-Hydroxybutanoyl-[acyl-carrier protein] <=> But-2-enoyl-[acyl-carrier protein]. (3R)-3-Hydroxybutanoyl-[acyl-carrier protein] <=> But-2-enoyl-[acyl-carrier protein] + H2O (R04428, EC 4.2.1.59). Catalysed by 3-hydroxyacyl-[acyl-carrier protein] dehydratase / trans-2-decenoyl-[acyl-carrier protein] isomerase: PPC_1791; 3-hydroxyacyl-[acyl-carrier-protein] dehydratase: fabZ (PPC_1225).
(4) But-2-enoyl-[acyl-carrier protein] <=> Butyryl-[acp]. Butyryl-[acp] + NAD+ <=> But-2-enoyl-[acyl-carrier protein] + NADH + H+ (R04429, EC 1.3.1.9). Catalysed by enoyl-[acyl-carrier protein] reductase I: fabI (PPC_3330); enoyl-[acyl-carrier protein] reductase / trans-2-enoyl-CoA reductase (NAD+): PPC_3359. Alternatively: Butyryl-[acp] + NADP+ <=> But-2-enoyl-[acyl-carrier protein] + NADPH + H+ (R04430, EC 1.3.1.10). Catalysed by enoyl-[acyl-carrier protein] reductase I: fabI.
(5) Butyryl-[acp] + Malonyl-[acyl-carrier protein] <=> 3-Oxohexanoyl-[acp]. Butyryl-[acp] + Malonyl-[acyl-carrier protein] <=> 3-Oxohexanoyl-[acp] + CO2 + Acyl-carrier protein (R04952, EC 2.3.1.179, 2.3.1.41). Catalysed by 3-oxoacyl-[acyl-carrier-protein] synthase I: PPC_0478, PPC_1790, PPC_3028; 3-oxoacyl-[acyl-carrier-protein] synthase II: PPC_0475, fabF_1, fabF2.
(6) 3-Oxohexanoyl-[acp] <=> (3R)-3-Hydroxyhexanoyl-[acyl-carrier protein]. (3R)-3-Hydroxyhexanoyl-[acyl-carrier protein] + NADP+ <=> 3-Oxohexanoyl-[acp] + NADPH + H+ (R04953, EC 1.1.1.100). Catalysed by 3-oxoacyl-[acyl-carrier protein] reductase: PPC_0263, fabG, PPC_1418, PPC_1419, PPC_2971, PPC_3248.
(7) (3R)-3-Hydroxyhexanoyl-[acyl-carrier protein] <=> trans-Hex-2-enoyl-[acp]. (3R)-3-Hydroxyhexanoyl-[acyl-carrier protein] <=> trans-Hex-2-enoyl-[acp] + H2O (R04954, EC 4.2.1.59). Catalysed by 3-hydroxyacyl-[acyl-carrier protein] dehydratase / trans-2-decenoyl-[acyl-carrier protein] isomerase: PPC_1791; 3-hydroxyacyl-[acyl-carrier-protein] dehydratase: fabZ.
(8) trans-Hex-2-enoyl-[acp] <=> Hexanoyl-[acp]. Hexanoyl-[acp] + NAD+ <=> trans-Hex-2-enoyl-[acp] + NADH + H+ (R04955, EC 1.3.1.9). Catalysed by enoyl-[acyl-carrier protein] reductase I: fabI; enoyl-[acyl-carrier protein] reductase / trans-2-enoyl-CoA reductase (NAD+): PPC_3359. Alternatively: Hexanoyl-[acp] + NADP+ <=> trans-Hex-2-enoyl-[acp] + NADPH + H+ (R04956, EC 1.3.1.10). Catalysed by enoyl-[acyl-carrier protein] reductase I: fabI.
(9) Hexanoyl-[acp] + Malonyl-[acyl-carrier protein] <=> 3-Oxooctanoyl-[acp]. Hexanoyl-[acp] + Malonyl-[acyl-carrier protein] <=> 3-Oxooctanoyl-[acp] + CO2 + Acyl-carrier protein (R04957, EC 2.3.1.179, 2.3.1.41). Catalysed by 3-oxoacyl-[acyl-carrier-protein] synthase I: PPC_0478, PPC_1790, PPC_3028; 3-oxoacyl-[acyl-carrier-protein] synthase II: PPC_0475, fabF_1, fabF2.
(10) 3-Oxooctanoyl-[acp] <=> (3R)-3-Hydroxyoctanoyl-[acyl-carrier protein]. (3R)-3-Hydroxyoctanoyl-[acyl-carrier protein] + NADP+ <=> 3-Oxooctanoyl-[acp] + NADPH + H+ (R04536, EC 1.1.1.100). Catalysed by 3-oxoacyl-[acyl-carrier protein] reductase: PPC_0263, fabG, PPC_1418, PPC_1419, PPC_2971, PPC_3248.
(11) (3R)-3-Hydroxyoctanoyl-[acyl-carrier protein] <=> trans-Oct-2-enoyl-[acp]. (3R)-3-Hydroxyoctanoyl-[acyl-carrier protein] <=> trans-Oct-2-enoyl-[acp] + H2O (R04537, EC 4.2.1.59). Catalysed by 3-hydroxyacyl-[acyl-carrier protein] dehydratase / trans-2-decenoyl-[acyl-carrier protein] isomerase: PPC_1791; 3-hydroxyacyl-[acyl-carrier-protein] dehydratase: fabZ.
(12) trans-Oct-2-enoyl-[acp] <=> Octanoyl-[acp]. Octanoyl-[acp] + NAD+ <=> trans-Oct-2-enoyl-[acp] + NADH + H+ (R04958, EC 1.3.1.9). Catalysed by enoyl-[acyl-carrier protein] reductase I: fabI; enoyl-[acyl-carrier protein] reductase / trans-2-enoyl-CoA reductase (NAD+): PPC_3359. Alternatively: Octanoyl-[acp] + NADP+ <=> trans-Oct-2-enoyl-[acp] + NADPH + H+ (R04959, EC 1.3.1.10). Catalysed by enoyl-[acyl-carrier protein] reductase I: fabI.
(13) Octanoyl-[acp] + Malonyl-[acyl-carrier protein] <=> 3-Oxodecanoyl-[acp]. Octanoyl-[acp] + Malonyl-[acyl-carrier protein] <=> 3-Oxodecanoyl-[acp] + CO2 + Acyl-carrier protein (R04960, EC 2.3.1.179, 2.3.1.41). Catalysed by 3-oxoacyl-[acyl-carrier-protein] synthase I: PPC_0478, PPC_1790, PPC_3028; 3-oxoacyl-[acyl-carrier-protein] synthase II: PPC_0475, fabF_1, fabF2.
(14) 3-Oxodecanoyl-[acp] <=> (3R)-3-Hydroxydecanoyl-[acyl-carrier protein]. (3R)-3-Hydroxydecanoyl-[acyl-carrier protein] + NADP+ <=> 3-Oxodecanoyl-[acp] + NADPH (R04534, EC 1.1.1.100). Catalysed by 3-oxoacyl-[acyl-carrier protein] reductase: PPC_0263, fabG, PPC_1418, PPC_1419, PPC_2971, PPC_3248.
(15) (3R)-3-Hydroxydecanoyl-[acyl-carrier protein] <=> trans-Dec-2-enoyl-[acp]. (3R)-3-Hydroxydecanoyl-[acyl-carrier protein] <=> trans-Dec-2-enoyl-[acp] + H2O (R04535, EC 4.2.1.59). Catalysed by 3-hydroxyacyl-[acyl-carrier protein] dehydratase / trans-2-decenoyl-[acyl-carrier protein] isomerase: PPC_1791; 3-hydroxyacyl-[acyl-carrier-protein] dehydratase: fabZ.
(16) trans-Dec-2-enoyl-[acp] <=> Decanoyl-[acp]. Decanoyl-[acp] + NAD+ <=> trans-Dec-2-enoyl-[acp] + NADH + H+ (R04961, EC 1.3.1.9). Catalysed by enoyl-[acyl-carrier protein] reductase I: fabI; enoyl-[acyl-carrier protein] reductase / trans-2-enoyl-CoA reductase (NAD+): PPC_3359. Alternatively: Decanoyl-[acp] + NADP+ <=> trans-Dec-2-enoyl-[acp] + NADPH + H+ (R04962, EC 1.3.1.10). Catalysed by enoyl-[acyl-carrier protein] reductase I: fabI.
(17) Decanoyl-[acp] + Malonyl-[acyl-carrier protein] <=> 3-Oxododecanoyl-[acp]. Decanoyl-[acp] + Malonyl-[acyl-carrier protein] <=> 3-Oxododecanoyl-[acp] + CO2 + Acyl-carrier protein (R04963, EC 2.3.1.179, 2.3.1.41). Catalysed by 3-oxoacyl-[acyl-carrier-protein] synthase I: PPC_0478, PPC_1790, PPC_3028; 3-oxoacyl-[acyl-carrier-protein] synthase II: PPC_0475, fabF_1, fabF2.
(18) 3-Oxododecanoyl-[acp] <=> (3R)-3-Hydroxydodecanoyl-[acyl-carrier protein]. (3R)-3-Hydroxydodecanoyl-[acyl-carrier protein] + NADP+ <=> 3-Oxododecanoyl-[acp] + NADPH + H+ (R04964, EC 1.1.1.100). Catalysed by 3-oxoacyl-[acyl-carrier protein] reductase: PPC_0263, fabG, PPC_1418, PPC_1419, PPC_2971, PPC_3248.
(19) (3R)-3-Hydroxydodecanoyl-[acyl-carrier protein] <=> trans-Dodec-2-enoyl-[acp]. (3R)-3-Hydroxydodecanoyl-[acyl-carrier protein] <=> trans-Dodec-2-enoyl-[acp] + H2O (R04965, EC 4.2.1.59). Catalysed by 3-hydroxyacyl-[acyl-carrier protein] dehydratase / trans-2-decenoyl-[acyl-carrier protein] isomerase: PPC_1791; 3-hydroxyacyl-[acyl-carrier-protein] dehydratase: fabZ.
(20) trans-Dodec-2-enoyl-[acp] <=> Dodecanoyl-[acyl-carrier protein]. Dodecanoyl-[acyl-carrier protein] + NAD+ <=> trans-Dodec-2-enoyl-[acp] + NADH + H+ (R04724, EC 1.3.1.9). Catalysed by enoyl-[acyl-carrier protein] reductase I: fabI; enoyl-[acyl-carrier protein] reductase / trans-2-enoyl-CoA reductase (NAD+): PPC_3359. Alternatively: Dodecanoyl-[acyl-carrier protein] + NADP+ <=> trans-Dodec-2-enoyl-[acp] + NADPH + H+ (R04725, EC 1.3.1.10). Catalysed by enoyl-[acyl-carrier protein] reductase I: fabI.
(21) Dodecanoyl-[acyl-carrier protein] + Malonyl-[acyl-carrier protein] <=> 3-Oxotetradecanoyl-[acp]. Dodecanoyl-[acyl-carrier protein] + Malonyl-[acyl-carrier protein] <=> 3-Oxotetradecanoyl-[acp] + CO2 + Acyl-carrier protein (R04726, EC 2.3.1.179, 2.3.1.41). Catalysed by 3-oxoacyl-[acyl-carrier-protein] synthase I: PPC_0478, PPC_1790, PPC_3028; 3-oxoacyl-[acyl-carrier-protein] synthase II: PPC_0475, fabF_1, fabF2.
(22) 3-Oxotetradecanoyl-[acp] <=> (3R)-3-Hydroxytetradecanoyl-[acyl-carrier protein]. (3R)-3-Hydroxytetradecanoyl-[acyl-carrier protein] + NADP+ <=> 3-Oxotetradecanoyl-[acp] + NADPH + H+ (R04566, EC 1.1.1.100). Catalysed by 3-oxoacyl-[acyl-carrier protein] reductase: PPC_0263, fabG, PPC_1418, PPC_1419, PPC_2971, PPC_3248.
(23) (3R)-3-Hydroxytetradecanoyl-[acyl-carrier protein] <=> trans-Tetradec-2-enoyl-[acp]. (3R)-3-Hydroxytetradecanoyl-[acyl-carrier protein] <=> trans-Tetradec-2-enoyl-[acp] + H2O (R04568, EC 4.2.1.59). Catalysed by 3-hydroxyacyl-[acyl-carrier protein] dehydratase / trans-2-decenoyl-[acyl-carrier protein] isomerase: PPC_1791; 3-hydroxyacyl-[acyl-carrier-protein] dehydratase: fabZ.
(24) trans-Tetradec-2-enoyl-[acp] <=> Tetradecanoyl-[acp]. Tetradecanoyl-[acp] + NAD+ <=> trans-Tetradec-2-enoyl-[acp] + NADH + H+ (R04966, EC 1.3.1.9). Catalysed by enoyl-[acyl-carrier protein] reductase I: fabI; enoyl-[acyl-carrier protein] reductase / trans-2-enoyl-CoA reductase (NAD+): PPC_3359. Alternatively: Tetradecanoyl-[acp] + NADP+ <=> trans-Tetradec-2-enoyl-[acp] + NADPH + H+ (R04967, EC 1.3.1.10). Catalysed by enoyl-[acyl-carrier protein] reductase I: fabI.
(25) Tetradecanoyl-[acp] + Malonyl-[acyl-carrier protein] <=> 3-Oxohexadecanoyl-[acp]. Tetradecanoyl-[acp] + Malonyl-[acyl-carrier protein] <=> 3-Oxohexadecanoyl-[acp] + CO2 + Acyl-carrier protein (R04968, EC 2.3.1.179, 2.3.1.41). Catalysed by 3-oxoacyl-[acyl-carrier-protein] synthase I: PPC_0478, PPC_1790, PPC_3028; 3-oxoacyl-[acyl-carrier-protein] synthase II: PPC_0475, fabF_1, fabF2.
(26) 3-Oxohexadecanoyl-[acp] <=> (3R)-3-Hydroxypalmitoyl-[acyl-carrier protein]. (3R)-3-Hydroxypalmitoyl-[acyl-carrier protein] + NADP+ <=> 3-Oxohexadecanoyl-[acp] + NADPH + H+ (R04543, EC 1.1.1.100). Catalysed by 3-oxoacyl-[acyl-carrier protein] reductase: PPC_0263, fabG, PPC_1418, PPC_1419, PPC_2971, PPC_3248.
(27) (3R)-3-Hydroxypalmitoyl-[acyl-carrier protein] <=> trans-Hexadec-2-enoyl-[acp]. (3R)-3-Hydroxypalmitoyl-[acyl-carrier protein] <=> trans-Hexadec-2-enoyl-[acp] + H2O (R04544, EC 4.2.1.59). Catalysed by 3-hydroxyacyl-[acyl-carrier protein] dehydratase / trans-2-decenoyl-[acyl-carrier protein] isomerase: PPC_1791; 3-hydroxyacyl-[acyl-carrier-protein] dehydratase: fabZ.
(28) trans-Hexadec-2-enoyl-[acp] <=> Hexadecanoyl-[acp]. Hexadecanoyl-[acp] + NAD+ <=> trans-Hexadec-2-enoyl-[acp] + NADH + H+ (R04969, EC 1.3.1.9). Catalysed by enoyl-[acyl-carrier protein] reductase I: fabI; enoyl-[acyl-carrier protein] reductase / trans-2-enoyl-CoA reductase (NAD+): PPC_3359. Alternatively: Hexadecanoyl-[acp] + NADP+ <=> trans-Hexadec-2-enoyl-[acp] + NADPH + H+ (R04970, EC 1.3.1.10). Catalysed by enoyl-[acyl-carrier protein] reductase I: fabI.

[beta-Oxidation (module M00087, complete in this genome)]
(1) Palmitoyl-CoA <=> trans-Hexadec-2-enoyl-CoA. Palmitoyl-CoA + FAD <=> trans-Hexadec-2-enoyl-CoA + FADH2 (R01279, EC 1.3.8.7, 1.3.8.8, 1.3.99.-). Catalysed by acyl-CoA dehydrogenase: PPC_2697; long-chain-acyl-CoA dehydrogenase: PPC_5083; acyl-CoA dehydrogenase: fadE (PPC_1817), fadE (PPC_2970).
(2) trans-Hexadec-2-enoyl-CoA <=> (S)-3-Hydroxyhexadecanoyl-CoA. (S)-3-Hydroxyhexadecanoyl-CoA <=> trans-Hexadec-2-enoyl-CoA + H2O (R04738, EC 4.2.1.17). Catalysed by enoyl-CoA hydratase: PPC_3092; 3-hydroxyacyl-CoA dehydrogenase / enoyl-CoA hydratase / 3-hydroxybutyryl-CoA epimerase: PPC_1884; 3-hydroxyacyl-CoA dehydrogenase / enoyl-CoA hydratase / 3-hydroxybutyryl-CoA epimerase / enoyl-CoA isomerase: fadB (PPC_2011).
(3) (S)-3-Hydroxyhexadecanoyl-CoA <=> 3-Oxopalmitoyl-CoA. (S)-3-Hydroxyhexadecanoyl-CoA + NAD+ <=> 3-Oxopalmitoyl-CoA + NADH + H+ (R04737, EC 1.1.1.35). Catalysed by 3-hydroxyacyl-CoA dehydrogenase / enoyl-CoA hydratase / 3-hydroxybutyryl-CoA epimerase: PPC_1884; 3-hydroxyacyl-CoA dehydrogenase / enoyl-CoA hydratase / 3-hydroxybutyryl-CoA epimerase / enoyl-CoA isomerase: fadB; 3-hydroxyacyl-CoA dehydrogenase: PPC_1532.
(4) 3-Oxopalmitoyl-CoA <=> Tetradecanoyl-CoA + Acetyl-CoA. Tetradecanoyl-CoA + Acetyl-CoA <=> CoA + 3-Oxopalmitoyl-CoA (R03991, EC 2.3.1.16). Catalysed by acetyl-CoA acyltransferase: PPC_4440.
(5) Tetradecanoyl-CoA <=> trans-Tetradec-2-enoyl-CoA. Tetradecanoyl-CoA + FAD <=> trans-Tetradec-2-enoyl-CoA + FADH2 (R03990, EC 1.3.8.7, 1.3.8.8, 1.3.99.-). Catalysed by acyl-CoA dehydrogenase: PPC_2697; long-chain-acyl-CoA dehydrogenase: PPC_5083; acyl-CoA dehydrogenase: fadE.
(6) trans-Tetradec-2-enoyl-CoA <=> (S)-3-Hydroxytetradecanoyl-CoA. (S)-3-Hydroxytetradecanoyl-CoA <=> trans-Tetradec-2-enoyl-CoA + H2O (R04740, EC 4.2.1.17). Catalysed by enoyl-CoA hydratase: PPC_3092; 3-hydroxyacyl-CoA dehydrogenase / enoyl-CoA hydratase / 3-hydroxybutyryl-CoA epimerase: PPC_1884; 3-hydroxyacyl-CoA dehydrogenase / enoyl-CoA hydratase / 3-hydroxybutyryl-CoA epimerase / enoyl-CoA isomerase: fadB.
(7) (S)-3-Hydroxytetradecanoyl-CoA <=> 3-Oxotetradecanoyl-CoA. (S)-3-Hydroxytetradecanoyl-CoA + NAD+ <=> 3-Oxotetradecanoyl-CoA + NADH (R04739, EC 1.1.1.35). Catalysed by 3-hydroxyacyl-CoA dehydrogenase / enoyl-CoA hydratase / 3-hydroxybutyryl-CoA epimerase: PPC_1884; 3-hydroxyacyl-CoA dehydrogenase / enoyl-CoA hydratase / 3-hydroxybutyryl-CoA epimerase / enoyl-CoA isomerase: fadB; 3-hydroxyacyl-CoA dehydrogenase: PPC_1532.
(8) 3-Oxotetradecanoyl-CoA <=> Lauroyl-CoA + Acetyl-CoA. Lauroyl-CoA + Acetyl-CoA <=> CoA + 3-Oxotetradecanoyl-CoA (R03858, EC 2.3.1.16). Catalysed by acetyl-CoA acyltransferase: PPC_4440.
(9) Lauroyl-CoA <=> 2-trans-Dodecenoyl-CoA. Lauroyl-CoA + FAD <=> 2-trans-Dodecenoyl-CoA + FADH2 (R03857, EC 1.3.8.7, 1.3.8.8, 1.3.99.-). Catalysed by acyl-CoA dehydrogenase: PPC_2697; long-chain-acyl-CoA dehydrogenase: PPC_5083; acyl-CoA dehydrogenase: fadE.
(10) 2-trans-Dodecenoyl-CoA <=> (S)-3-Hydroxydodecanoyl-CoA. (S)-3-Hydroxydodecanoyl-CoA <=> 2-trans-Dodecenoyl-CoA + H2O (R04170, EC 4.2.1.17). Catalysed by enoyl-CoA hydratase: PPC_3092; 3-hydroxyacyl-CoA dehydrogenase / enoyl-CoA hydratase / 3-hydroxybutyryl-CoA epimerase: PPC_1884; 3-hydroxyacyl-CoA dehydrogenase / enoyl-CoA hydratase / 3-hydroxybutyryl-CoA epimerase / enoyl-CoA isomerase: fadB.
(11) (S)-3-Hydroxydodecanoyl-CoA <=> 3-Oxododecanoyl-CoA. (S)-3-Hydroxydodecanoyl-CoA + NAD+ <=> 3-Oxododecanoyl-CoA + NADH + H+ (R04741, EC 1.1.1.35). Catalysed by 3-hydroxyacyl-CoA dehydrogenase / enoyl-CoA hydratase / 3-hydroxybutyryl-CoA epimerase: PPC_1884; 3-hydroxyacyl-CoA dehydrogenase / enoyl-CoA hydratase / 3-hydroxybutyryl-CoA epimerase / enoyl-CoA isomerase: fadB; 3-hydroxyacyl-CoA dehydrogenase: PPC_1532.
(12) 3-Oxododecanoyl-CoA <=> Decanoyl-CoA + Acetyl-CoA. Decanoyl-CoA + Acetyl-CoA <=> CoA + 3-Oxododecanoyl-CoA (R04742, EC 2.3.1.16). Catalysed by acetyl-CoA acyltransferase: PPC_4440.
(13) Decanoyl-CoA <=> trans-Dec-2-enoyl-CoA. Decanoyl-CoA + FAD <=> trans-Dec-2-enoyl-CoA + FADH2 (R04754, EC 1.3.8.7, 1.3.8.8, 1.3.99.-). Catalysed by acyl-CoA dehydrogenase: PPC_2697; long-chain-acyl-CoA dehydrogenase: PPC_5083; acyl-CoA dehydrogenase: fadE.
(14) trans-Dec-2-enoyl-CoA <=> (S)-Hydroxydecanoyl-CoA. (S)-Hydroxydecanoyl-CoA <=> trans-Dec-2-enoyl-CoA + H2O (R04744, EC 4.2.1.17). Catalysed by enoyl-CoA hydratase: PPC_3092; 3-hydroxyacyl-CoA dehydrogenase / enoyl-CoA hydratase / 3-hydroxybutyryl-CoA epimerase: PPC_1884; 3-hydroxyacyl-CoA dehydrogenase / enoyl-CoA hydratase / 3-hydroxybutyryl-CoA epimerase / enoyl-CoA isomerase: fadB.
(15) (S)-Hydroxydecanoyl-CoA <=> 3-Oxodecanoyl-CoA. (S)-Hydroxydecanoyl-CoA + NAD+ <=> 3-Oxodecanoyl-CoA + NADH + H+ (R04743, EC 1.1.1.35). Catalysed by 3-hydroxyacyl-CoA dehydrogenase: PPC_1532.
(16) 3-Oxodecanoyl-CoA <=> Octanoyl-CoA + Acetyl-CoA. Octanoyl-CoA + Acetyl-CoA <=> CoA + 3-Oxodecanoyl-CoA (R03778, EC 2.3.1.16). Catalysed by acetyl-CoA acyltransferase: PPC_4440.
(17) Octanoyl-CoA <=> trans-Oct-2-enoyl-CoA. Octanoyl-CoA + FAD <=> trans-Oct-2-enoyl-CoA + FADH2 (R03777, EC 1.3.8.7, 1.3.8.8, 1.3.99.-). Catalysed by acyl-CoA dehydrogenase: PPC_2697; long-chain-acyl-CoA dehydrogenase: PPC_5083; acyl-CoA dehydrogenase: fadE.
(18) trans-Oct-2-enoyl-CoA <=> (S)-3-Hydroxyoctanoyl-CoA. (S)-3-Hydroxyoctanoyl-CoA <=> trans-Oct-2-enoyl-CoA + H2O (R04746, EC 4.2.1.17). Catalysed by enoyl-CoA hydratase: PPC_3092; 3-hydroxyacyl-CoA dehydrogenase / enoyl-CoA hydratase / 3-hydroxybutyryl-CoA epimerase: PPC_1884; 3-hydroxyacyl-CoA dehydrogenase / enoyl-CoA hydratase / 3-hydroxybutyryl-CoA epimerase / enoyl-CoA isomerase: fadB.
(19) (S)-3-Hydroxyoctanoyl-CoA <=> 3-Oxooctanoyl-CoA. (S)-3-Hydroxyoctanoyl-CoA + NAD+ <=> 3-Oxooctanoyl-CoA + NADH + H+ (R04745, EC 1.1.1.35). Catalysed by 3-hydroxyacyl-CoA dehydrogenase / enoyl-CoA hydratase / 3-hydroxybutyryl-CoA epimerase: PPC_1884; 3-hydroxyacyl-CoA dehydrogenase / enoyl-CoA hydratase / 3-hydroxybutyryl-CoA epimerase / enoyl-CoA isomerase: fadB; 3-hydroxyacyl-CoA dehydrogenase: PPC_1532.
(20) 3-Oxooctanoyl-CoA <=> Hexanoyl-CoA + Acetyl-CoA. Hexanoyl-CoA + Acetyl-CoA <=> CoA + 3-Oxooctanoyl-CoA (R04747, EC 2.3.1.16). Catalysed by acetyl-CoA acyltransferase: PPC_4440.
(21) Hexanoyl-CoA <=> trans-Hex-2-enoyl-CoA. Hexanoyl-CoA + FAD <=> trans-Hex-2-enoyl-CoA + FADH2 (R04751, EC 1.3.8.1, 1.3.8.7, 1.3.8.8, 1.3.99.-). Catalysed by butyryl-CoA dehydrogenase: PPC_3093; acyl-CoA dehydrogenase: PPC_2697; long-chain-acyl-CoA dehydrogenase: PPC_5083; acyl-CoA dehydrogenase: fadE.
(22) trans-Hex-2-enoyl-CoA <=> (S)-Hydroxyhexanoyl-CoA. (S)-Hydroxyhexanoyl-CoA <=> trans-Hex-2-enoyl-CoA + H2O (R04749, EC 4.2.1.17). Catalysed by enoyl-CoA hydratase: PPC_3092; 3-hydroxyacyl-CoA dehydrogenase / enoyl-CoA hydratase / 3-hydroxybutyryl-CoA epimerase: PPC_1884; 3-hydroxyacyl-CoA dehydrogenase / enoyl-CoA hydratase / 3-hydroxybutyryl-CoA epimerase / enoyl-CoA isomerase: fadB.
(23) (S)-Hydroxyhexanoyl-CoA <=> 3-Oxohexanoyl-CoA. (S)-Hydroxyhexanoyl-CoA + NAD+ <=> 3-Oxohexanoyl-CoA + NADH + H+ (R04748, EC 1.1.1.35). Catalysed by 3-hydroxyacyl-CoA dehydrogenase / enoyl-CoA hydratase / 3-hydroxybutyryl-CoA epimerase: PPC_1884; 3-hydroxyacyl-CoA dehydrogenase / enoyl-CoA hydratase / 3-hydroxybutyryl-CoA epimerase / enoyl-CoA isomerase: fadB; 3-hydroxyacyl-CoA dehydrogenase: PPC_1532.
(24) 3-Oxohexanoyl-CoA <=> Butanoyl-CoA + Acetyl-CoA. Acetyl-CoA + Butanoyl-CoA <=> CoA + 3-Oxohexanoyl-CoA (R01177, EC 2.3.1.16, 2.3.1.9). Catalysed by acetyl-CoA C-acetyltransferase: PPC_0721, PPC_1531, PPC_1883, PPC_2364, PPC_2973, PPC_3094, PPC_3625, PPC_3784, PPC_5260; acetyl-CoA acyltransferase: PPC_4440.
(25) Butanoyl-CoA <=> Crotonoyl-CoA. Butanoyl-CoA + FAD <=> FADH2 + Crotonoyl-CoA (R01175, EC 1.3.8.1, 1.3.8.7, 1.3.99.-). Catalysed by butyryl-CoA dehydrogenase: PPC_3093; acyl-CoA dehydrogenase: PPC_2697; acyl-CoA dehydrogenase: fadE.
(26) Crotonoyl-CoA <=> (S)-3-Hydroxybutanoyl-CoA. (S)-3-Hydroxybutanoyl-CoA <=> Crotonoyl-CoA + H2O (R03026, EC 4.2.1.17). Catalysed by enoyl-CoA hydratase: PPC_3092; 3-hydroxyacyl-CoA dehydrogenase / enoyl-CoA hydratase / 3-hydroxybutyryl-CoA epimerase: PPC_1884; 3-hydroxyacyl-CoA dehydrogenase / enoyl-CoA hydratase / 3-hydroxybutyryl-CoA epimerase / enoyl-CoA isomerase: fadB.
(27) (S)-3-Hydroxybutanoyl-CoA <=> Acetoacetyl-CoA. (S)-3-Hydroxybutanoyl-CoA + NAD+ <=> Acetoacetyl-CoA + NADH + H+ (R01975, EC 1.1.1.35). Catalysed by 3-hydroxyacyl-CoA dehydrogenase / enoyl-CoA hydratase / 3-hydroxybutyryl-CoA epimerase: PPC_1884; 3-hydroxyacyl-CoA dehydrogenase / enoyl-CoA hydratase / 3-hydroxybutyryl-CoA epimerase / enoyl-CoA isomerase: fadB; 3-hydroxyacyl-CoA dehydrogenase: PPC_1532.
(28) Acetoacetyl-CoA <=> Acetyl-CoA. 2 Acetyl-CoA <=> CoA + Acetoacetyl-CoA (R00238, EC 2.3.1.16, 2.3.1.9). Catalysed by acetyl-CoA C-acetyltransferase: PPC_0721, PPC_1531, PPC_1883, PPC_2364, PPC_2973, PPC_3094, PPC_3625, PPC_3784, PPC_5260; acetyl-CoA acyltransferase: PPC_4440.

[Tetrahydrofolate biosynthesis, GTP => THF (module M00126, complete in this genome)]
(1) GTP <=> Formamidopyrimidine nucleoside triphosphate. GTP + H2O <=> Formamidopyrimidine nucleoside triphosphate (R00428, EC 3.5.4.16). Catalysed by GTP cyclohydrolase IA: folE1 (PPC_0983), PPC_2298, folE (PPC_4465); GTP cyclohydrolase IB: PPC_6131.
(2) Formamidopyrimidine nucleoside triphosphate <=> 2,5-Diaminopyrimidine nucleoside triphosphate. Formamidopyrimidine nucleoside triphosphate + H2O <=> 2,5-Diaminopyrimidine nucleoside triphosphate + Formate (R05046, EC 3.5.4.16). Catalysed by GTP cyclohydrolase IA: folE1, PPC_2298, folE; GTP cyclohydrolase IB: PPC_6131.
(3) 2,5-Diaminopyrimidine nucleoside triphosphate <=> 2,5-Diamino-6-(5'-triphosphoryl-3',4'-trihydroxy-2'-oxopentyl)-amino-4-oxopyrimidine (R05048, EC 3.5.4.16). Catalysed by GTP cyclohydrolase IA: folE1, PPC_2298, folE; GTP cyclohydrolase IB: PPC_6131.
(4) 2,5-Diamino-6-(5'-triphosphoryl-3',4'-trihydroxy-2'-oxopentyl)-amino-4-oxopyrimidine <=> 7,8-Dihydroneopterin 3'-triphosphate. 7,8-Dihydroneopterin 3'-triphosphate + H2O <=> 2,5-Diamino-6-(5'-triphosphoryl-3',4'-trihydroxy-2'-oxopentyl)-amino-4-oxopyrimidine (R04639, EC 3.5.4.16). Catalysed by GTP cyclohydrolase IA: folE1, PPC_2298, folE; GTP cyclohydrolase IB: PPC_6131.
(5) 7,8-Dihydroneopterin 3'-triphosphate <=> Dihydroneopterin phosphate. Reaction R04638. No gene is listed for this step.
(6) Dihydroneopterin phosphate <=> 7,8-Dihydroneopterin. Reaction R04621. No gene is listed for this step.
  Alternative to steps 5-6: 7,8-Dihydroneopterin 3'-triphosphate <=> 7,8-Dihydroneopterin. 7,8-Dihydroneopterin 3'-triphosphate + 3 H2O <=> 7,8-Dihydroneopterin + 3 Orthophosphate (R04620, EC 3.1.3.1). Catalysed by alkaline phosphatase D: PPC_0896, PPC_2359.
(7) 7,8-Dihydroneopterin <=> 6-(Hydroxymethyl)-7,8-dihydropterin. 7,8-Dihydroneopterin <=> Glycolaldehyde + 6-(Hydroxymethyl)-7,8-dihydropterin (R03504, EC 4.1.2.25). Catalysed by 7,8-dihydroneopterin aldolase/epimerase/oxygenase: folB_2 (PPC_5604).
(8) 6-(Hydroxymethyl)-7,8-dihydropterin <=> 6-Hydroxymethyl-7,8-dihydropterin diphosphate. ATP + 6-(Hydroxymethyl)-7,8-dihydropterin <=> AMP + 6-Hydroxymethyl-7,8-dihydropterin diphosphate (R03503, EC 2.7.6.3). Catalysed by 2-amino-4-hydroxy-6-hydroxymethyldihydropteridine diphosphokinase: folK_1 (PPC_5253), folK_2 (PPC_5603).
(9) From the product of step 7: 6-(Hydroxymethyl)-7,8-dihydropterin <=> Dihydropteroate. 6-(Hydroxymethyl)-7,8-dihydropterin + 4-Aminobenzoate <=> Dihydropteroate + H2O (R03066, EC 2.5.1.15). Catalysed by dihydropteroate synthase: folP (PPC_0872).
(10) From the product of step 8: 6-Hydroxymethyl-7,8-dihydropterin diphosphate <=> Dihydropteroate. 6-Hydroxymethyl-7,8-dihydropterin diphosphate + 4-Aminobenzoate <=> Diphosphate + Dihydropteroate (R03067, EC 2.5.1.15). Catalysed by dihydropteroate synthase: folP.
(11) Dihydropteroate <=> Dihydrofolate. ATP + Dihydropteroate + L-Glutamate <=> ADP + Orthophosphate + Dihydrofolate (R02237, EC 6.3.2.12, 6.3.2.17). Catalysed by dihydrofolate synthase / folylpolyglutamate synthase: PPC_2091.
(12) Dihydrofolate <=> Tetrahydrofolate. Tetrahydrofolate + NAD+ <=> Dihydrofolate + NADH + H+ (R00936, EC 1.5.1.3). Catalysed by dihydrofolate reductase: PPC_5831; dihydromonapterin reductase / dihydrofolate reductase: PPC_0984. Alternatively: Tetrahydrofolate + NADP+ <=> Dihydrofolate + NADPH + H+ (R00939, EC 1.5.1.3). Catalysed by dihydrofolate reductase: PPC_5831; dihydromonapterin reductase / dihydrofolate reductase: PPC_0984.

[De novo purine biosynthesis, PRPP + glutamine => IMP (module M00048, complete in this genome)]
(1) 5-Phospho-alpha-D-ribose 1-diphosphate + L-Glutamine <=> 5-Phosphoribosylamine. 5-Phosphoribosylamine + Diphosphate + L-Glutamate <=> L-Glutamine + 5-Phospho-alpha-D-ribose 1-diphosphate + H2O (R01072, EC 2.4.2.14). Catalysed by amidophosphoribosyltransferase: PPC_2094.
(2) 5-Phosphoribosylamine <=> 5'-Phosphoribosylglycinamide. ATP + 5-Phosphoribosylamine + Glycine <=> ADP + Orthophosphate + 5'-Phosphoribosylglycinamide (R04144, EC 6.3.4.13). Catalysed by phosphoribosylamine---glycine ligase: purD (PPC_0679).
(3) 5'-Phosphoribosylglycinamide <=> 5'-Phosphoribosyl-N-formylglycinamide. 10-Formyltetrahydrofolate + 5'-Phosphoribosylglycinamide <=> Tetrahydrofolate + 5'-Phosphoribosyl-N-formylglycinamide (R04325, EC 2.1.2.2). Catalysed by phosphoribosylglycinamide formyltransferase 1: purN (PPC_4550). Alternatively: Formate + ATP + 5'-Phosphoribosylglycinamide <=> ADP + Orthophosphate + 5'-Phosphoribosyl-N-formylglycinamide (R06974, EC 6.3.1.21). Catalysed by phosphoribosylglycinamide formyltransferase 2: purT (PPC_1126).
(4) 5'-Phosphoribosyl-N-formylglycinamide <=> 2-(Formamido)-N1-(5'-phosphoribosyl)acetamidine. ATP + 5'-Phosphoribosyl-N-formylglycinamide + L-Glutamine + H2O <=> ADP + Orthophosphate + 2-(Formamido)-N1-(5'-phosphoribosyl)acetamidine + L-Glutamate (R04463, EC 6.3.5.3). Catalysed by phosphoribosylformylglycinamidine synthase: PPC_1113.
(5) 2-(Formamido)-N1-(5'-phosphoribosyl)acetamidine <=> Aminoimidazole ribotide. ATP + 2-(Formamido)-N1-(5'-phosphoribosyl)acetamidine <=> ADP + Orthophosphate + Aminoimidazole ribotide (R04208, EC 6.3.3.1). Catalysed by phosphoribosylformylglycinamidine cyclo-ligase: purM (PPC_4549).
(6) Aminoimidazole ribotide <=> 5-Carboxyamino-1-(5-phospho-D-ribosyl)imidazole. ATP + Aminoimidazole ribotide + HCO3- <=> ADP + Orthophosphate + 5-Carboxyamino-1-(5-phospho-D-ribosyl)imidazole (R07404, EC 6.3.4.18). Catalysed by 5-(carboxyamino)imidazole ribonucleotide synthase: PPC_6078.
(7) 5-Carboxyamino-1-(5-phospho-D-ribosyl)imidazole <=> 1-(5-Phospho-D-ribosyl)-5-amino-4-imidazolecarboxylate (R07405, EC 5.4.99.18). Catalysed by 5-(carboxyamino)imidazole ribonucleotide mutase: PPC_6079.
(8) 1-(5-Phospho-D-ribosyl)-5-amino-4-imidazolecarboxylate <=> 1-(5'-Phosphoribosyl)-5-amino-4-(N-succinocarboxamide)-imidazole. ATP + 1-(5-Phospho-D-ribosyl)-5-amino-4-imidazolecarboxylate + L-Aspartate <=> ADP + Orthophosphate + 1-(5'-Phosphoribosyl)-5-amino-4-(N-succinocarboxamide)-imidazole (R04591, EC 6.3.2.6). Catalysed by phosphoribosylaminoimidazole-succinocarboxamide synthase: PPC_1513.
(9) 1-(5'-Phosphoribosyl)-5-amino-4-(N-succinocarboxamide)-imidazole <=> 1-(5'-Phosphoribosyl)-5-amino-4-imidazolecarboxamide. 1-(5'-Phosphoribosyl)-5-amino-4-(N-succinocarboxamide)-imidazole <=> Fumarate + 1-(5'-Phosphoribosyl)-5-amino-4-imidazolecarboxamide (R04559, EC 4.3.2.2). Catalysed by adenylosuccinate lyase: PPC_3991.
(10) 1-(5'-Phosphoribosyl)-5-amino-4-imidazolecarboxamide <=> 1-(5'-Phosphoribosyl)-5-formamido-4-imidazolecarboxamide. 10-Formyltetrahydrofolate + 1-(5'-Phosphoribosyl)-5-amino-4-imidazolecarboxamide <=> Tetrahydrofolate + 1-(5'-Phosphoribosyl)-5-formamido-4-imidazolecarboxamide (R04560, EC 2.1.2.3). Catalysed by phosphoribosylaminoimidazolecarboxamide formyltransferase / IMP cyclohydrolase: purH (PPC_0680).
(11) 1-(5'-Phosphoribosyl)-5-formamido-4-imidazolecarboxamide <=> IMP. IMP + H2O <=> 1-(5'-Phosphoribosyl)-5-formamido-4-imidazolecarboxamide (R01127, EC 3.5.4.10). Catalysed by phosphoribosylaminoimidazolecarboxamide formyltransferase / IMP cyclohydrolase: purH.

[Valine/isoleucine biosynthesis, pyruvate => valine / 2-oxobutanoate => isoleucine (module M00019, complete in this genome)]
(1) Pyruvate <=> (S)-2-Acetolactate. (S)-2-Acetolactate + CO2 <=> 2 Pyruvate (R00226, EC 2.2.1.6). Catalysed by acetolactate synthase I/II/III large subunit: PPC_4820, PPC_5017, PPC_5232; acetolactate synthase I/III small subunit: ilvH (PPC_5231).
(2) (S)-2-Acetolactate <=> 3-Hydroxy-3-methyl-2-oxobutanoic acid (R05071, EC 1.1.1.86). Catalysed by ketol-acid reductoisomerase: PPC_5230.
(3) 3-Hydroxy-3-methyl-2-oxobutanoic acid => (R)-2,3-Dihydroxy-3-methylbutanoate. (R)-2,3-Dihydroxy-3-methylbutanoate + NADP+ <=> 3-Hydroxy-3-methyl-2-oxobutanoic acid + NADPH + H+ (R04440, EC 1.1.1.86). Catalysed by ketol-acid reductoisomerase: PPC_5230.
  Alternative to steps 2-3: (S)-2-Acetolactate => (R)-2,3-Dihydroxy-3-methylbutanoate. (R)-2,3-Dihydroxy-3-methylbutanoate + NADP+ <=> (S)-2-Acetolactate + NADPH + H+ (R04439, EC 1.1.1.86). Catalysed by ketol-acid reductoisomerase: PPC_5230.
(4) (R)-2,3-Dihydroxy-3-methylbutanoate <=> 3-Methyl-2-oxobutanoic acid. (R)-2,3-Dihydroxy-3-methylbutanoate <=> 3-Methyl-2-oxobutanoic acid + H2O (R04441, EC 4.2.1.9). Catalysed by dihydroxy-acid dehydratase: PPC_5825.
(5) 3-Methyl-2-oxobutanoic acid <=> L-Valine. L-Valine + 2-Oxoglutarate <=> 3-Methyl-2-oxobutanoic acid + L-Glutamate (R01214, EC 2.6.1.42). Catalysed by branched-chain amino acid aminotransferase: PPC_2574.
(6) New starting compound: 2-Oxobutanoate <=> (S)-2-Aceto-2-hydroxybutanoate. Pyruvate + 2-Oxobutanoate <=> (S)-2-Aceto-2-hydroxybutanoate + CO2 (R08648, EC 2.2.1.6). Catalysed by acetolactate synthase I/II/III large subunit: PPC_4820, PPC_5017, PPC_5232; acetolactate synthase I/III small subunit: ilvH.
(7) (S)-2-Aceto-2-hydroxybutanoate <=> (R)-3-Hydroxy-3-methyl-2-oxopentanoate (R05069, EC 1.1.1.86). Catalysed by ketol-acid reductoisomerase: PPC_5230.
